De Novo Triacylglycerol Biosynthesis TG(8:0/8:0/17:0) (SMP0108527, PW109569)

Organism: Bos taurus
Category: Metabolic

Summary
A triglyceride (TG, triacylglycerol, TAG, or triacylglyceride) is an ester derived from glycerol and three fatty acids. Triglycerides are the main constituents of body fat in humans and other animals, as well as vegetable fat. They are also present in the blood to enable the bidirectional transference of adipose fat and blood glucose from the liver, and are a major component of human skin oils (Wikipedia). De novo biosynthesis of triglycerides is also known as the phosphatidic acid pathway, and it is mainly associated with the liver and adipose tissue. All membrane-localized enzymes are coloured dark green in the image. First, dihydroxyacetone phosphate (or glycerone phosphate) from glycolysis is used by the cytosolic enzyme glycerol-3-phosphate dehydrogenase [NAD(+)] to synthesize sn-glycerol 3-phosphate. Second, the mitochondrial outer membrane enzyme glycerol-3-phosphate acyltransferase esterifies an acyl-group to the sn-1 position of sn-glycerol 3-phosphate to form 1-acyl-sn-glycerol 3-phosphate (lysophosphatidic acid or LPA). The next three steps are localized to the endoplasmic reticulum membrane. The enzyme 1-acyl-sn-glycerol-3-phosphate acyltransferase converts LPA into phosphatidic acid (1,2-diacyl-sn-glycerol 3-phosphate) by esterifying an acyl-group to the sn-2 position of the glycerol backbone. Next, magnesium-dependent phosphatidate phosphatase catalyzes the conversion of phosphatidic acid into diacylglycerol. Last, the enzyme diacylglycerol O-acyltransferase synthesizes triacylglycerol from diacylglycerol and a fatty acyl-CoA.

Proteins
Glycerol-3-phosphate dehydrogenase [NAD(+)], cytoplasmic (GPD1, Q5EA88); Dihydroxyacetone phosphate acyltransferase (GNPAT, A4IF87); Lipin 1 (LPIN1, E1BPE8); Diacylglycerol O-acyltransferase 1 (DGAT1, Q8MK44); 1-acyl-sn-glycerol-3-phosphate acyltransferase alpha (AGPAT1, Q95JH2)

Metabolites
Coenzyme A; DG(8:0/8:0/0:0); Dihydroxyacetone phosphate; Glycerol 3-phosphate; Heptadecanoyl-CoA; Hydrogen Ion; LPA(8:0/0:0); NAD; NADH; Octanoyl-CoA; PA(8:0/8:0); Phosphate; TG(8:0/8:0/17:0); Water

Steps
1. NADH + Dihydroxyacetone phosphate + Hydrogen Ion => NAD + Glycerol 3-phosphate; enzyme: Glycerol-3-phosphate dehydrogenase [NAD(+)], cytoplasmic (GPD1)
2. Octanoyl-CoA + Glycerol 3-phosphate => Coenzyme A + LPA(8:0/0:0); enzyme: Dihydroxyacetone phosphate acyltransferase (GNPAT)
3. Transport: LPA(8:0/0:0) [Mitochondrial Outer Membrane] => LPA(8:0/0:0) [Endoplasmic Reticulum Membrane]
4. LPA(8:0/0:0) + Octanoyl-CoA => Coenzyme A + PA(8:0/8:0); enzyme: 1-acyl-sn-glycerol-3-phosphate acyltransferase alpha (AGPAT1)
5. PA(8:0/8:0) + Water => DG(8:0/8:0/0:0) + Phosphate; enzyme: Lipin 1 (LPIN1)
6. Heptadecanoyl-CoA + DG(8:0/8:0/0:0) => Coenzyme A + TG(8:0/8:0/17:0); enzyme: Diacylglycerol O-acyltransferase 1 (DGAT1)

Linked pathways
Glycolysis via Dihydroxyacetone phosphate